AGORA2 Enterococcus faecium E1578: Nucleotide interconversion
Organism: Enterococcus faecium E1578
57 reactions and 31 genes.

reaction | equation | compartment | EC | gene rule | PMID
ADK1: Adenylate Kinase | AMP + ATP <-> 2 ADP | cytosol | 2.7.4.3 | 1138900.3.97_17.peg | -
ADK3: Adentylate Kinase (GTP) | AMP + GTP <-> ADP + GDP | cytosol | 2.7.4.10, 2.7.4.4 | 1138900.3.97_17.peg | -
ADNCYC: Adenylate Cyclase | ATP -> 3,5-cyclic AMP(1-) + Diphosphate | cytosol | 4.6.1.1 | OIC_RS16475 or OIC_RS16475 | -
ADPRDP: ADPribose Diphosphatase | ADPribose + Water -> AMP + 2 proton + alpha-D-Ribose 5-phosphate | cytosol | 3.6.1.13 | OIC_RS08265 | -
BPNT: 3, 5-Bisphosphate Nucleotidase | Water + adenosine 3,5-bismonophosphate(4-) -> AMP + hydrogenphosphate | cytosol | 3.1.3.7, 3.1.3.97 | - | -
CYTDK1: ATPcytidine 5-Phosphotransferase | ATP + Cytidine -> ADP + CMP + proton | cytosol | 2.7.1.213, 2.7.1.48 | OIC_RS06785 | -
CYTDK2: cytidine kinase (GTP) | Cytidine + GTP -> CMP + GDP + proton | cytosol | 2.7.1.213, 2.7.1.48 | OIC_RS06785 | -
CYTK1: Cytidylate Kinase (CMP) | ATP + CMP <-> ADP + CDP | cytosol | 2.7.4.14, 2.7.4.25 | OIC_RS13595 | -
ADK5: adenylate kinase (CTP) | AMP + CTP <-> ADP + CDP | cytosol | - | 1138900.3.97_17.peg | -
NDPK3: Nucleoside-Diphosphate Kinase (ATP:CDP) | ATP + CDP <-> ADP + CTP | cytosol | 2.7.4.6 | OIC_RS08630 | -
RNTR3: ribonucleoside-triphosphate reductase (CTP) | CTP + Reduced thioredoxin -> dCTP + Water + Oxidized thioredoxin | cytosol | 1.17.4.2 | OIC_RS15040 | -
ADK8: adenylate kinase (dCTP) | AMP + dCTP <-> ADP + dCDP | cytosol | - | 1138900.3.97_17.peg | -
CYTK2: Cytidylate Kinase (dCMP) | ATP + dCMP <-> ADP + dCDP | cytosol | 2.7.4.13, 2.7.4.14, 2.7.4.25 | OIC_RS13595 | -
NDPK7: Nucleoside-Diphosphate Kinase (ATP:dCDP) | ATP + dCDP <-> ADP + dCTP | cytosol | 2.7.4.6 | OIC_RS08630 | -
RNDR3: Ribonucleoside-Diphosphate Reductase (CDP) | CDP + Reduced thioredoxin -> dCDP + Water + Oxidized thioredoxin | cytosol | 1.17.4.1 | OIC_RS16295 and OIC_RS08720 and OIC_RS16290 | -
DADNK: Deoxyadenosine Kinase | ATP + 2-deoxyadenosine -> ADP + dAMP(2-) + proton | cytosol | 2.7.1.145, 2.7.1.74, 2.7.1.76 | (OIC_RS07035 or OIC_RS08590 or OIC_RS07895) and (OIC_RS07035 or OIC_RS08590 or OIC_RS07895) | -
r0345: ATP:AMP Phosphotransferase Ec:2.7.4.11 | ATP + dAMP(2-) <-> ADP + dADP | cytosol | 2.7.4.11 | OIC_RS06335 | -
ADK7: adenylate kinase (dATP) | AMP + dATP <-> ADP + dADP | cytosol | - | 1138900.3.97_17.peg | -
GK2: guanylate kinase (GMPdATP) | dATP + GMP <-> dADP + GDP | cytosol | 2.7.4.8 | OIC_RS17325 or OIC_RS12050 | -
NDPK8: Nucleoside-Diphosphate Kinase (ATP:dADP) | ATP + dADP <-> ADP + dATP | cytosol | 2.7.4.6 | OIC_RS08630 | -
DURIK1: Deoxyuridine Kinase (ATP:Deoxyuridine) | ATP + Deoxyuridine -> ADP + dUMP + proton | cytosol | 2.7.1.145, 2.7.1.21 | OIC_RS15870 | -
TMDS: Thymidylate Synthase | dUMP + 5,10-Methylenetetrahydrofolate -> 7,8-Dihydrofolate + dTMP | cytosol | 2.1.1.45 | 1138900.3.1606_20.peg | -
DTMPK: DTMP Kinase | ATP + dTMP -> ADP + dTDP | cytosol | 2.7.4.12, 2.7.4.13, 2.7.4.9 | OIC_RS15080 | -
ADK10: adenylate kinase (dTTP) | AMP + dTTP <-> ADP + dTDP | cytosol | - | 1138900.3.97_17.peg | -
NDPK4: Nucleoside-Diphosphate Kinase (ATP:dTDP) | ATP + dTDP <-> ADP + dTTP | cytosol | 2.7.4.6 | OIC_RS08630 | -
DURIPP: Deoxyuridine Phosphorylase | Deoxyuridine + hydrogenphosphate <-> 2-Deoxy-D-ribose 1-phosphate + uracil | cytosol | 2.4.2.1, 2.4.2.2, 2.4.2.3, 2.4.2.4 | (OIC_RS06185 or OIC_RS06180) or OIC_RS06140 | -
NDPK1: Nucleoside-Diphosphate Kinase (ATP:GDP) | ATP + GDP <-> ADP + GTP | cytosol | 2.7.4.6 | OIC_RS08630 | -
NDPK2: Nucleoside-Diphosphate Kinase (ATP:UDP) | ATP + UDP <-> ADP + UTP | cytosol | 2.7.4.6 | 1138900.3.583_16.peg | -
CTPS1: CTP Synthase (NH3) | ATP + Ammonium + UTP -> ADP + CTP + 2 proton + hydrogenphosphate | cytosol | 6.3.4.2 | OIC_RS15175 | -
CYTDK4: UTPcytidine 5-phosphotransferase | Cytidine + UTP -> CMP + proton + UDP | cytosol | 2.7.1.48 | OIC_RS06785 | -
RNTR4: ribonucleoside-triphosphate reductase (UTP) | Reduced thioredoxin + UTP -> dUTP + Water + Oxidized thioredoxin | cytosol | 1.17.4.2 | OIC_RS15040 | -
ADK11: adenylate kinase (dUTP) | AMP + dUTP <-> ADP + dUDP | cytosol | - | 1138900.3.97_17.peg | -
NDPK6: Nucleoside-Diphosphate Kinase (ATP:dUDP) | ATP + dUDP <-> ADP + dUTP | cytosol | 2.7.4.6 | OIC_RS08630 | -
UTPATPT: Uridine triphosphate:AMP phosphotransferase | AMP + UTP <-> ADP + UDP | cytosol | 2.7.4.10 | 1138900.3.97_17.peg | -
PUNP1: Purine-Nucleoside Phosphorylase (Adenosine) | Adenosine + hydrogenphosphate <-> Adenine + alpha-D-Ribose 1-phosphate | cytosol | 2.4.2.1 | OIC_RS06185 or OIC_RS06180 | -
ADD: adenine deaminase | Adenine + Water + proton -> Hypoxanthine + Ammonium | cytosol | 3.5.4.2 | OIC_RS16665 | -
PUNP7: Purine-Nucleoside Phosphorylase (Xanthosine) | hydrogenphosphate + xanthosine <-> alpha-D-Ribose 1-phosphate + Xanthine | cytosol | 2.4.2.-, 2.4.2.1 | OIC_RS06185 or OIC_RS06180 | -
RNDR1: Ribonucleoside-Diphosphate Reductase (ADP) | ADP + Reduced thioredoxin -> dADP + Water + Oxidized thioredoxin | cytosol | 1.17.4.1 | OIC_RS16295 and OIC_RS08720 and OIC_RS16290 | -
RNDR2: Ribonucleoside-Diphosphate Reductase (GDP) | GDP + Reduced thioredoxin -> dGDP + Water + Oxidized thioredoxin | cytosol | 1.17.4.1 | OIC_RS16295 and OIC_RS16290 and OIC_RS08720 | -
ADK9: adenylate kinase (dGTP) | AMP + dGTP <-> ADP + dGDP | cytosol | - | 1138900.3.97_17.peg | -
DGK1: Deoxyguanylate Kinase (dGMP:ATP) | ATP + dGMP <-> ADP + dGDP | cytosol | 2.7.4.12, 2.7.4.13, 2.7.4.8 | OIC_RS17325 or OIC_RS12050 | -
NDPK5: Nucleoside-Diphosphate Kinase (ATP:dGDP) | ATP + dGDP <-> ADP + dGTP | cytosol | 2.7.4.6 | OIC_RS08630 | -
NTPTP1: Nucleoside triphosphate tripolyhydrolase | dGTP + Water -> Deoxyguanosine + triphosphate(5-) | cytosol | 3.1.5.1 | OIC_RS09215 | -
r0456: ATP:Deoxyguanosine 5-Phosphotransferase | ATP + Deoxyguanosine -> ADP + dGMP + proton | cytosol | 2.7.1.113 | (OIC_RS08590 or OIC_RS07035 or OIC_RS07895) and (OIC_RS07895 or OIC_RS08590 or OIC_RS07035) | -
ADK2: adenylate kinase (Inorganic triphosphate) | AMP + triphosphate(5-) <-> ADP + Diphosphate | cytosol | 2.7.4.3 | OIC_RS06335 | -
RNDR4: Ribonucleoside-Diphosphate Reductase (UDP) | Reduced thioredoxin + UDP -> dUDP + Water + Oxidized thioredoxin | cytosol | 1.17.4.1 | OIC_RS16295 and OIC_RS08720 and OIC_RS16290 | -
RNTR1: ribonucleoside-triphosphate reductase (ATP) | ATP + Reduced thioredoxin -> dATP + Water + Oxidized thioredoxin | cytosol | 1.17.4.2 | OIC_RS15040 | -
RNTR2: ribonucleoside-triphosphate reductase (GTP) | GTP + Reduced thioredoxin -> dGTP + Water + Oxidized thioredoxin | cytosol | 1.17.4.2 | OIC_RS15040 | -
TMDK1: Thymidine Kinase (ATP:Thymidine) | ATP + Thymidine -> ADP + dTMP + proton | cytosol | 2.7.1.145, 2.7.1.21 | OIC_RS15870 | -
URIDK1: uridylate kinase (UMP) | ATP + UMP -> ADP + UDP | cytosol | 2.7.4.22 | 1138900.3.988_15.peg | -
ADSS: Adenylosuccinate Synthase | L-aspartate + GTP + IMP -> N6-(1,2-Dicarboxyethyl)-AMP + GDP + 2 proton + hydrogenphosphate | cytosol | 6.3.4.4 | 1138900.3.30.peg | -
CYTDK3: ITPcytidine 5-phosphotransferase | Cytidine + ITP(3-) -> CMP + proton + IDP(3-) | cytosol | 2.7.4.14 | OIC_RS13595 | -
NDPK9: Nucleoside-Diphosphate Kinase (ATP:IDP) | ATP + IDP(3-) <-> ADP + ITP(3-) | cytosol | 2.7.4.6 | OIC_RS08630 | -
GK1: Guanylate Kinase (GMP:ATP) | ATP + GMP <-> ADP + GDP | cytosol | 2.7.4.8 | OIC_RS12050 or OIC_RS17325 | -
GMPR: GMP Reductase | GMP + 2 proton + Nicotinamide adenine dinucleotide phosphate - reduced -> IMP + Nicotinamide adenine dinucleotide phosphate + Ammonium | cytosol | 1.7.1.7 | 1138900.3.1509.peg | -
IMPD: IMP Dehydrogenase | Water + IMP + Nicotinamide adenine dinucleotide -> proton + Nicotinamide adenine dinucleotide - reduced + Xanthosine 5-phosphate | cytosol | 1.1.1.205 | 1138900.3.52_19.peg | -
GMPS2: GMP Synthase | ATP + L-glutamine + Water + Xanthosine 5-phosphate -> AMP + L-glutamate + GMP + 2 proton + Diphosphate | cytosol | 6.3.5.2 | 1138900.3.4_17.peg | -